One subsystem of EMBL GEMs Plesiomonas shigelloides NCTC10360, a genome-scale metabolic model of Plesiomonas shigelloides NCTC10360: 3 reactions and 2 genes.
The model file names no subsystems; reactions are grouped by the subsystem or pathway that their identifiers have in BiGG, VMH, KEGG or MetaCyc, so a group may be only a fragment of its pathway.

1. Glycine C acetyltransferase  irreversible, EC 2.3.1.37
   L-2-Amino-3-oxobutanoate + CoA → Acetyl-CoA + Glycine  (cytosol)
   Genes: WP_064977302.1

2. L-allo-Threonine Aldolase, EC 4.1.2.5
   L-Allo-threonine → Acetaldehyde + Glycine  (cytosol)
   Genes: glyA [WP_047708350_1]

3. Threonine aldolase, EC 4.1.2.5
   L-Threonine → Acetaldehyde + Glycine  (cytosol)
   Genes: glyA [WP_047708350_1]

Subsystem: Glycine, serine, alanine, and threonine metabolism